A KEGG organism pathway
Organism: Sorghum bicolor (sorghum) (Eukaryotes > Plants > Monocots > Grass family)
Projected from a reference pathway through KEGG orthologs, so not all of it need apply to this organism.

Reaction sequence 1:
(1) CO2 + D-Ribulose 1,5-bisphosphate => 3-Phospho-D-glycerate. D-Ribulose 1,5-bisphosphate + CO2 + H2O <=> 2 3-Phospho-D-glycerate (R00024, EC 4.1.1.39). Catalysed by ribulose-bisphosphate carboxylase large chain: rbcL (4549167); ribulose-bisphosphate carboxylase small chain: 8070647.
(2) 3-Phospho-D-glycerate <=> 3-Phospho-D-glyceroyl phosphate. ATP + 3-Phospho-D-glycerate <=> ADP + 3-Phospho-D-glyceroyl phosphate (R01512, EC 2.7.2.3). Catalysed by phosphoglycerate kinase: 110431217, 110435132, 8055248, 8077052, 8082961.
(3) 3-Phospho-D-glyceroyl phosphate <=> D-Glyceraldehyde 3-phosphate. D-Glyceraldehyde 3-phosphate + Orthophosphate + NAD+ <=> 3-Phospho-D-glyceroyl phosphate + NADH + H+ (R01061, EC 1.2.1.12). Catalysed by glyceraldehyde 3-phosphate dehydrogenase (phosphorylating): 110430988, 110430989, 110436825, 8056489, 8068693, 8076121. Alternatively: D-Glyceraldehyde 3-phosphate + Orthophosphate + NADP+ <=> 3-Phospho-D-glyceroyl phosphate + NADPH + H+ (R01063, EC 1.2.1.13). Catalysed by glyceraldehyde-3-phosphate dehydrogenase (NADP+) (phosphorylating): 110431784, 110436299.
(4) D-Glyceraldehyde 3-phosphate <=> Glycerone phosphate (R01015, EC 5.3.1.1). Catalysed by triosephosphate isomerase (TIM): 8057784, 8060801, 8063311.
(5) D-Glyceraldehyde 3-phosphate + Glycerone phosphate <=> D-Fructose 1,6-bisphosphate. D-Fructose 1,6-bisphosphate <=> Glycerone phosphate + D-Glyceraldehyde 3-phosphate (R01068, EC 4.1.2.13). Catalysed by fructose-bisphosphate aldolase, class I: 8070439, 8073648, 8076279, 8078696, 8082275, 8084524.
(6) D-Fructose 1,6-bisphosphate => D-Fructose 6-phosphate. D-Fructose 1,6-bisphosphate + H2O <=> D-Fructose 6-phosphate + Orthophosphate (R00762, EC 3.1.3.11). Catalysed by fructose-1,6-bisphosphatase I: 110430626, 110430937, 110433572, 8069388.
(7) D-Fructose 6-phosphate + D-Glyceraldehyde 3-phosphate <=> D-Erythrose 4-phosphate + D-Xylulose 5-phosphate (R01067, EC 2.2.1.1). Catalysed by transketolase: 8068395, 8069074, 8072707, 8085774.
(8) D-Erythrose 4-phosphate + Glycerone phosphate => Sedoheptulose 1,7-bisphosphate. Sedoheptulose 1,7-bisphosphate <=> Glycerone phosphate + D-Erythrose 4-phosphate (R01829, EC 4.1.2.13). Catalysed by fructose-bisphosphate aldolase, class I: 8070439, 8073648, 8076279, 8078696, 8082275, 8084524.
(9) From the product of step 7: D-Erythrose 4-phosphate + D-Fructose 6-phosphate <=> Sedoheptulose 7-phosphate + D-Glyceraldehyde 3-phosphate. Sedoheptulose 7-phosphate + D-Glyceraldehyde 3-phosphate <=> D-Erythrose 4-phosphate + D-Fructose 6-phosphate (R08575, EC 2.2.1.2). Catalysed by transaldolase: 110434038, 8076588.
(10) From the product of step 8: Sedoheptulose 1,7-bisphosphate => Sedoheptulose 7-phosphate. Sedoheptulose 1,7-bisphosphate + H2O <=> Sedoheptulose 7-phosphate + Orthophosphate (R01845, EC 3.1.3.37). Catalysed by sedoheptulose-bisphosphatase: 8060106.
(11) Sedoheptulose 7-phosphate + D-Glyceraldehyde 3-phosphate <=> D-Ribose 5-phosphate + D-Xylulose 5-phosphate (R01641, EC 2.2.1.1). Catalysed by transketolase: 8068395, 8069074, 8072707, 8085774.
(12) D-Ribose 5-phosphate <=> D-Ribulose 5-phosphate (R01056, EC 5.3.1.6). Catalysed by ribose 5-phosphate isomerase A: 110432544, 8069304, 8074233, 8083931.
(13) From the product of step 11: D-Xylulose 5-phosphate <=> D-Ribulose 5-phosphate. D-Ribulose 5-phosphate <=> D-Xylulose 5-phosphate (R01529, EC 5.1.3.1). Catalysed by ribulose-phosphate 3-epimerase: 110433451, 8054783.
(14) D-Ribulose 5-phosphate => D-Ribulose 1,5-bisphosphate. ATP + D-Ribulose 5-phosphate <=> ADP + D-Ribulose 1,5-bisphosphate (R01523, EC 2.7.1.19). Catalysed by phosphoribulokinase: 110434320, 8071104.

Reaction sequence 2:
(1) D-Ribulose 1,5-bisphosphate => 2-Phosphoglycolate + 3-Phospho-D-glycerate. D-Ribulose 1,5-bisphosphate + Oxygen <=> 3-Phospho-D-glycerate + 2-Phosphoglycolate (R03140, EC 4.1.1.39). Catalysed by ribulose-bisphosphate carboxylase large chain: rbcL; ribulose-bisphosphate carboxylase small chain: 8070647.
(2) 2-Phosphoglycolate => Glycolate. 2-Phosphoglycolate + H2O <=> Glycolate + Orthophosphate (R01334, EC 3.1.3.18). Catalysed by phosphoglycolate phosphatase: 8060847, 8073706.
(3) Glycolate + Oxygen <=> Glyoxylate + Hydrogen peroxide (R00475, EC 1.1.3.15). Catalysed by (S)-2-hydroxy-acid oxidase: 8060683, 8066803, 8074729, 8083916.
(4) Hydrogen peroxide => Oxygen. 2 Hydrogen peroxide <=> Oxygen + 2 H2O (R00009, EC 1.11.1.6). Catalysed by catalase: 110430724, 8068221, 8069231.
(5) From the product of step 3: Glyoxylate + L-Glutamate => 2-Oxoglutarate + Glycine. Glycine + 2-Oxoglutarate <=> Glyoxylate + L-Glutamate (R00372, EC 2.6.1.4, 2.6.1.44). Catalysed by alanine-glyoxylate transaminase / (R)-3-amino-2-methylpropionate-pyruvate transaminase: 8059808, 8064129, 8082323; alanine-glyoxylate transaminase / serine-glyoxylate transaminase / serine-pyruvate transaminase: 8055196; glutamate--glyoxylate aminotransferase: 110432565.
Alternative to step 5: Glyoxylate => Glycine. L-Alanine + Glyoxylate <=> Pyruvate + Glycine (R00369, EC 2.6.1.44). Catalysed by alanine-glyoxylate transaminase / (R)-3-amino-2-methylpropionate-pyruvate transaminase: 8059808, 8064129, 8082323; alanine-glyoxylate transaminase / serine-glyoxylate transaminase / serine-pyruvate transaminase: 8055196; glutamate--glyoxylate aminotransferase: 110432565.
(6) Glycine => L-Serine. 5,10-Methylenetetrahydrofolate + Glycine + H2O <=> Tetrahydrofolate + L-Serine (R00945, EC 2.1.2.1). Catalysed by glycine hydroxymethyltransferase: 110437606, 8063116, 8069699, 8075758.
(7) L-Serine + Glyoxylate <=> Hydroxypyruvate + Glycine (R00588, EC 2.6.1.45). Catalysed by alanine-glyoxylate transaminase / serine-glyoxylate transaminase / serine-pyruvate transaminase: 8055196.
(8) Hydroxypyruvate => D-Glycerate. D-Glycerate + NAD+ <=> Hydroxypyruvate + NADH + H+ (R01388, EC 1.1.1.29, 1.1.1.81). Catalysed by glycerate dehydrogenase: 110434935; glyoxylate/hydroxypyruvate reductase: 110436632, 8057338, 8057339, 8079923, 8080246, 8080292. Alternatively: D-Glycerate + NADP+ <=> Hydroxypyruvate + NADPH + H+ (R01392, EC 1.1.1.79, 1.1.1.81). Catalysed by glyoxylate/hydroxypyruvate reductase: 110436632, 8057338, 8057339, 8079923, 8080246, 8080292; glyoxylate/succinic semialdehyde reductase: 8072591, 8078626.
(9) D-Glycerate => 3-Phospho-D-glycerate. ATP + D-Glycerate <=> ADP + 3-Phospho-D-glycerate (R01514, EC 2.7.1.31). Catalysed by D-glycerate 3-kinase: 8061877, 8066598.
(10) From the product of step 7: Glycine => Ammonia. Glycine + Tetrahydrofolate + NAD+ <=> 5,10-Methylenetetrahydrofolate + Ammonia + CO2 + NADH + H+ (R01221, EC 1.4.1.27). Catalysed by glycine cleavage system P protein (glycine dehydrogenase): 8066987; dihydrolipoyl dehydrogenase: 110433993, 8071187, 8071199, 8086307; glycine cleavage system T protein (aminomethyltransferase): 8066805; glycine cleavage system H protein: 8054115, 8077176.

Reaction sequence 3:
(1) beta-D-Glucose 6-phosphate => D-Glucono-1,5-lactone 6-phosphate. beta-D-Glucose 6-phosphate + NADP+ <=> D-Glucono-1,5-lactone 6-phosphate + NADPH + H+ (R02736, EC 1.1.1.363, 1.1.1.49). Catalysed by glucose-6-phosphate 1-dehydrogenase: 110431688, 110434344, 110436319, 8057349, 8069402. Alternatively: beta-D-Glucose 6-phosphate + NAD+ <=> D-Glucono-1,5-lactone 6-phosphate + NADH + H+ (R10907, EC 1.1.1.363). Catalysed by glucose-6-phosphate 1-dehydrogenase: 110431688, 110434344, 110436319, 8057349, 8069402.
(2) D-Glucono-1,5-lactone 6-phosphate => 6-Phospho-D-gluconate. D-Glucono-1,5-lactone 6-phosphate + H2O <=> 6-Phospho-D-gluconate (R02035, EC 3.1.1.31). Catalysed by 6-phosphogluconolactonase: 8054887, 8060548, 8066294, 8079017.
(3) 6-Phospho-D-gluconate => D-Ribulose 5-phosphate. 6-Phospho-D-gluconate + NADP+ <=> D-Ribulose 5-phosphate + CO2 + NADPH + H+ (R01528, EC 1.1.1.44). Catalysed by 6-phosphogluconate dehydrogenase: 110431266, 8075790. Alternatively: 6-Phospho-D-gluconate + NAD+ <=> D-Ribulose 5-phosphate + CO2 + NADH + H+ (R10221, EC 1.1.1.343). Catalysed by 6-phosphogluconate dehydrogenase: 110431266, 8075790.
(4) D-Ribulose 5-phosphate <=> D-Xylulose 5-phosphate. Reaction R01529 (110433451, 8054783), as in step 13 of reaction sequence 1.
(5) From the product of step 3: D-Ribulose 5-phosphate <=> D-Ribose 5-phosphate. Reaction R01056 (110432544, 8069304, 8074233, 8083931), as in step 12 of reaction sequence 1.
(6) D-Ribose 5-phosphate + D-Xylulose 5-phosphate <=> Sedoheptulose 7-phosphate + D-Glyceraldehyde 3-phosphate. Reaction R01641 (8068395, 8069074, 8072707, 8085774), as in step 11 of reaction sequence 1.
(7) Sedoheptulose 7-phosphate + D-Glyceraldehyde 3-phosphate <=> D-Erythrose 4-phosphate + D-Fructose 6-phosphate. Reaction R08575 (110434038, 8076588), as in step 9 of reaction sequence 1.
(8) D-Erythrose 4-phosphate + D-Xylulose 5-phosphate <=> D-Fructose 6-phosphate + D-Glyceraldehyde 3-phosphate. Reaction R01067 (8068395, 8069074, 8072707, 8085774), as in step 7 of reaction sequence 1.
(9) D-Fructose 6-phosphate <=> alpha-D-Glucose 6-phosphate. alpha-D-Glucose 6-phosphate <=> D-Fructose 6-phosphate (R13199, EC 5.3.1.9). Catalysed by glucose-6-phosphate isomerase: 110430827, 8083248.
(10) alpha-D-Glucose 6-phosphate <=> beta-D-Glucose 6-phosphate (R02739, EC 5.3.1.9). Catalysed by glucose-6-phosphate isomerase: 110430827, 8083248.

Reaction sequence 4:
(1) alpha-D-Glucose => alpha-D-Glucose 6-phosphate. ATP + alpha-D-Glucose <=> ADP + alpha-D-Glucose 6-phosphate (R01786, EC 2.7.1.1). Catalysed by hexokinase: 8055699, 8062170, 8068947, 8069810, 8076818, 8081321, 8084358.
(2) alpha-D-Glucose 6-phosphate <=> D-Fructose 6-phosphate. Reaction R13199 (110430827, 8083248), as in step 9 of reaction sequence 3.
(3) D-Fructose 6-phosphate => D-Fructose 1,6-bisphosphate. ATP + D-Fructose 6-phosphate <=> ADP + D-Fructose 1,6-bisphosphate (R00756, EC 2.7.1.11). Catalysed by 6-phosphofructokinase 1: 8057789, 8062161, 8065903, 8068797, 8070625, 8073561, 8075677, 8078732, 8084429.
(4) D-Fructose 1,6-bisphosphate <=> Glycerone phosphate + D-Glyceraldehyde 3-phosphate. Reaction R01068 (8070439, 8073648, 8076279, 8078696, 8082275, 8084524), as in step 5 of reaction sequence 1.
(5) Glycerone phosphate <=> D-Glyceraldehyde 3-phosphate. Reaction R01015 (8057784, 8060801, 8063311), as in step 4 of reaction sequence 1.
(6) D-Glyceraldehyde 3-phosphate <=> 3-Phospho-D-glyceroyl phosphate. Reaction R01061 (110430988, 110430989, 110436825, 8056489, 8068693, 8076121), as in step 3 of reaction sequence 1. Alternatively: Reaction R01063 (110431784, 110436299), as in step 3 of reaction sequence 1.
(7) 3-Phospho-D-glyceroyl phosphate <=> 3-Phospho-D-glycerate. Reaction R01512 (110431217, 110435132, 8055248, 8077052, 8082961), as in step 2 of reaction sequence 1.
(8) 3-Phospho-D-glycerate <=> 2-Phospho-D-glycerate. 2-Phospho-D-glycerate <=> 3-Phospho-D-glycerate (R01518, EC 5.4.2.11, 5.4.2.12). Catalysed by 2,3-bisphosphoglycerate-dependent phosphoglycerate mutase: 110434942, 8081274; 2,3-bisphosphoglycerate-independent phosphoglycerate mutase: 110433509, 8083675; 2,3-bisphosphoglycerate-dependent phosphoglycerate mutase: 8083557, 8085618.
(9) 2-Phospho-D-glycerate <=> Phosphoenolpyruvate. 2-Phospho-D-glycerate <=> Phosphoenolpyruvate + H2O (R00658, EC 4.2.1.11). Catalysed by enolase 1/2/3: 110431020, 110431021, 8065383, 8081530.
(10) Phosphoenolpyruvate => Pyruvate. ATP + Pyruvate <=> ADP + Phosphoenolpyruvate (R00200, EC 2.7.1.40). Catalysed by pyruvate kinase: 110429577, 8054665, 8055615, 8056731, 8060743, 8061808, 8069314, 8071699, 8081258, 8084566, 8085870.

Reaction sequence 5:
(1) Acetyl-CoA + Oxaloacetate <=> Citrate. Citrate + CoA <=> Acetyl-CoA + H2O + Oxaloacetate (R00351, EC 2.3.3.1). Catalysed by citrate synthase: 8071625, 8073811.
(2) Citrate => Isocitrate. Citrate <=> cis-Aconitate + H2O (R01325, EC 4.2.1.3). Catalysed by aconitate hydratase: 8057404, 8064309, 8080745, 8085012. Then: Isocitrate <=> cis-Aconitate + H2O (R01900, EC 4.2.1.3). Catalysed by aconitate hydratase: 8057404, 8064309, 8080745, 8085012. Alternatively: Citrate <=> Isocitrate (R01324, EC 4.2.1.3). Catalysed by aconitate hydratase: 8057404, 8064309, 8080745, 8085012.
(3) Isocitrate => 2-Oxoglutarate. Isocitrate + NADP+ <=> Oxalosuccinate + NADPH + H+ (R01899, EC 1.1.1.42). Catalysed by isocitrate dehydrogenase: 110430300, 110433864, 8075909. Then: Oxalosuccinate <=> 2-Oxoglutarate + CO2 (R00268, EC 1.1.1.42). Catalysed by isocitrate dehydrogenase: 110430300, 110433864, 8075909. Alternatively: Isocitrate + NADP+ <=> 2-Oxoglutarate + CO2 + NADPH + H+ (R00267, EC 1.1.1.42). Catalysed by isocitrate dehydrogenase: 110430300, 110433864, 8075909. Alternatively: Isocitrate + NAD+ <=> 2-Oxoglutarate + CO2 + NADH + H+ (R00709, EC 1.1.1.41). Catalysed by isocitrate dehydrogenase (NAD+): 110436564, 8056475, 8074533.
(4) 2-Oxoglutarate + Enzyme N6-(lipoyl)lysine => [Dihydrolipoyllysine-residue succinyltransferase] S-succinyldihydrolipoyllysine. 2-Oxoglutarate + Thiamin diphosphate <=> 3-Carboxy-1-hydroxypropyl-ThPP + CO2 (R00621, EC 1.2.4.2). Catalysed by 2-oxoglutarate dehydrogenase E1 component: 8070830, 8070970. Then: 3-Carboxy-1-hydroxypropyl-ThPP + Enzyme N6-(lipoyl)lysine <=> [Dihydrolipoyllysine-residue succinyltransferase] S-succinyldihydrolipoyllysine + Thiamin diphosphate (R03316, EC 1.2.4.2). Catalysed by 2-oxoglutarate dehydrogenase E1 component: 8070830, 8070970. Alternatively: 2-Oxoglutarate + Enzyme N6-(lipoyl)lysine <=> [Dihydrolipoyllysine-residue succinyltransferase] S-succinyldihydrolipoyllysine + CO2 (R01700, EC 1.2.4.2). Catalysed by 2-oxoglutarate dehydrogenase E1 component: 8070830, 8070970.
(5) [Dihydrolipoyllysine-residue succinyltransferase] S-succinyldihydrolipoyllysine => Succinyl-CoA + Enzyme N6-(dihydrolipoyl)lysine. Succinyl-CoA + Enzyme N6-(dihydrolipoyl)lysine <=> CoA + [Dihydrolipoyllysine-residue succinyltransferase] S-succinyldihydrolipoyllysine (R02570, EC 2.3.1.61). Catalysed by 2-oxoglutarate dehydrogenase E2 component (dihydrolipoamide succinyltransferase): 110437027.
(6) Enzyme N6-(dihydrolipoyl)lysine => Enzyme N6-(lipoyl)lysine. Enzyme N6-(dihydrolipoyl)lysine + NAD+ <=> Enzyme N6-(lipoyl)lysine + NADH + H+ (R07618, EC 1.8.1.4). Catalysed by dihydrolipoyl dehydrogenase: 110433993, 8071187, 8071199, 8086307.
(7) Succinyl-CoA <=> Succinate. GTP + Succinate + CoA <=> GDP + Orthophosphate + Succinyl-CoA (R00432, EC 6.2.1.4). Catalysed by succinyl-CoA synthetase alpha subunit: 8066942; succinyl-CoA synthetase beta subunit: 8066155. Alternatively: ITP + Succinate + CoA <=> IDP + Orthophosphate + Succinyl-CoA (R00727, EC 6.2.1.4). Catalysed by succinyl-CoA synthetase alpha subunit: 8066942; succinyl-CoA synthetase beta subunit: 8066155.
(8) Succinate <=> Fumarate. Quinone + Succinate <=> Hydroquinone + Fumarate (R02164, EC 1.3.5.1). Catalysed by succinate dehydrogenase (ubiquinone) flavoprotein subunit: 110432855, 8083945; succinate dehydrogenase (ubiquinone) iron-sulfur subunit: 110437047, 8065374; succinate dehydrogenase (ubiquinone) cytochrome b560 subunit: 8080288; succinate dehydrogenase (ubiquinone) subunit 4: 8062283, 8077918.
(9) Fumarate <=> (S)-Malate. (S)-Malate <=> Fumarate + H2O (R01082, EC 4.2.1.2). Catalysed by fumarate hydratase, class II: 110431614.
(10) (S)-Malate <=> Oxaloacetate. (S)-Malate + NAD+ <=> Oxaloacetate + NADH + H+ (R00342, EC 1.1.1.37). Catalysed by malate dehydrogenase: 8055966, 8070482; malate dehydrogenase: 110430391, 110436944, 8054957, 8065238, 8079364, 8083786.

Reaction sequence 6:
(1) Phosphoenolpyruvate => Oxaloacetate. Orthophosphate + Oxaloacetate <=> H2O + Phosphoenolpyruvate + CO2 (R00345, EC 4.1.1.31). Catalysed by phosphoenolpyruvate carboxylase: 8058886, 8065472, 8069872, 8078313, 8079083, 8079221.
(2) Oxaloacetate <=> L-Aspartate. L-Aspartate + 2-Oxoglutarate <=> Oxaloacetate + L-Glutamate (R00355, EC 2.6.1.1). Catalysed by aspartate aminotransferase, cytoplasmic: 110433801; aspartate aminotransferase, mitochondrial: 110435098.
(3) L-Aspartate <=> Oxaloacetate. Reaction R00355 (110433801, 110435098), as in step 2 of reaction sequence 6.
(4) Oxaloacetate <=> (S)-Malate. Reaction R00342 (8055966, 8070482, 110430391, 110436944, 8054957, 8065238, 8079364, 8083786), as in step 10 of reaction sequence 5.
(5) (S)-Malate <=> Pyruvate. (S)-Malate + NAD+ <=> Pyruvate + CO2 + NADH + H+ (R00214, EC 1.1.1.39). Catalysed by malate dehydrogenase (decarboxylating): 8067080, 8077468.
(6) Pyruvate <=> L-Alanine. L-Alanine + 2-Oxoglutarate <=> Pyruvate + L-Glutamate (R00258, EC 2.6.1.2). Catalysed by alanine transaminase: 110429736, 110432468, 8063302, 8079194; glutamate--glyoxylate aminotransferase: 110432565.
(7) L-Alanine <=> Pyruvate. Reaction R00258 (110429736, 110432468, 8063302, 8079194, 110432565), as in step 6 of reaction sequence 6.
(8) Pyruvate => Phosphoenolpyruvate. ATP + Pyruvate + Orthophosphate <=> AMP + Phosphoenolpyruvate + Diphosphate (R00206, EC 2.7.9.1). Catalysed by pyruvate, orthophosphate dikinase: 110430571, 8063204.

Reaction sequence 7:
(1) Acetyl-CoA + Oxaloacetate <=> Citrate. Reaction R00351 (8071625, 8073811), as in step 1 of reaction sequence 5.
(2) Citrate => cis-Aconitate. Reaction R01325 (8057404, 8064309, 8080745, 8085012), as in step 2 of reaction sequence 5.
(3) cis-Aconitate => Isocitrate. Reaction R01900 (8057404, 8064309, 8080745, 8085012), as in step 2 of reaction sequence 5.
(4) Isocitrate => Glyoxylate. Isocitrate <=> Succinate + Glyoxylate (R00479, EC 4.1.3.1). Catalysed by isocitrate/methylisocitrate lyase: 8084064.
(5) Acetyl-CoA + Glyoxylate <=> (S)-Malate. (S)-Malate + CoA <=> Acetyl-CoA + H2O + Glyoxylate (R00472, EC 2.3.3.9). Catalysed by malate synthase: 8073689.
(6) (S)-Malate <=> Oxaloacetate. Reaction R00342 (8055966, 8070482, 110430391, 110436944, 8054957, 8065238, 8079364, 8083786), as in step 10 of reaction sequence 5.

Reaction sequence 8:
(1) Phosphoenolpyruvate => Oxaloacetate. Reaction R00345 (8058886, 8065472, 8069872, 8078313, 8079083, 8079221), as in step 1 of reaction sequence 6.
(2) Oxaloacetate <=> (S)-Malate. (S)-Malate + NADP+ <=> Oxaloacetate + NADPH + H+ (R00343, EC 1.1.1.82). Catalysed by malate dehydrogenase (NADP+): 110436993, 8057802.
(3) (S)-Malate <=> Pyruvate + CO2. (S)-Malate + NADP+ <=> Pyruvate + CO2 + NADPH + H+ (R00216, EC 1.1.1.40). Catalysed by malate dehydrogenase (oxaloacetate-decarboxylating)(NADP+): 110433907, 8065884, 8075558, 8078737, 8084360, 8084718.
(4) Pyruvate => Phosphoenolpyruvate. Reaction R00206 (110430571, 8063204), as in step 8 of reaction sequence 6.

Reaction sequence 9:
(1) Glycine + Lipoylprotein <=> [Protein]-S8-aminomethyldihydrolipoyllysine + CO2 (R03425, EC 1.4.4.2). Catalysed by glycine cleavage system P protein (glycine dehydrogenase): 8066987.
(2) [Protein]-S8-aminomethyldihydrolipoyllysine + Tetrahydrofolate <=> Dihydrolipoylprotein + 5,10-Methylenetetrahydrofolate + Ammonia (R04125, EC 2.1.2.10). Catalysed by glycine cleavage system T protein (aminomethyltransferase): 8066805.
(3) Dihydrolipoylprotein => Lipoylprotein. Dihydrolipoylprotein + NAD+ <=> Lipoylprotein + NADH + H+ (R03815, EC 1.8.1.4). Catalysed by dihydrolipoyl dehydrogenase: 110433993, 8071187, 8071199, 8086307.
(4) From the substrate of step 2: Glycine + Tetrahydrofolate => Ammonia + 5,10-Methylenetetrahydrofolate. Reaction R01221 (8066987, 110433993, 8071187, 8071199, 8086307, 8066805, 8054115, 8077176), as in step 10 of reaction sequence 2.

Reaction sequence 10:
(1) 3-Phospho-D-glycerate => 3-Phosphonooxypyruvate. 3-Phospho-D-glycerate + NAD+ <=> 3-Phosphonooxypyruvate + NADH + H+ (R01513, EC 1.1.1.95). Catalysed by D-3-phosphoglycerate dehydrogenase / 2-oxoglutarate reductase: 8069362, 8077869, 8079596.
(2) 3-Phosphonooxypyruvate => O-Phospho-L-serine. O-Phospho-L-serine + 2-Oxoglutarate <=> 3-Phosphonooxypyruvate + L-Glutamate (R04173, EC 2.6.1.52). Catalysed by phosphoserine aminotransferase: 110431746.
(3) O-Phospho-L-serine => L-Serine. O-Phospho-L-serine + H2O <=> L-Serine + Orthophosphate (R00582, EC 3.1.3.3). Catalysed by phosphoserine phosphatase: 8079141.

Reaction sequence 11:
(1) L-Serine => O-Acetyl-L-serine. L-Serine + Acetyl-CoA <=> O-Acetyl-L-serine + CoA (R00586, EC 2.3.1.30). Catalysed by serine O-acetyltransferase: 8059194, 8081887, 8085673, 8085903.
(2) O-Acetyl-L-serine + Hydrogen sulfide => L-Cysteine. O-Acetyl-L-serine + Hydrogen sulfide <=> L-Cysteine + Acetate (R00897, EC 2.5.1.47). Catalysed by cysteine synthase: 110429691, 110430994, 110430995, 8056886, 8071318, 8072387, 8077588, 8085539; L-3-cyanoalanine synthase/ cysteine synthase: 8066013.

Reaction sequence 12 (genes listed for only part of it):
(1) Propanoyl-CoA => Propenoyl-CoA. Propanoyl-CoA + Oxygen <=> Propenoyl-CoA + Hydrogen peroxide (R12356, EC 1.3.3.6). Catalysed by acyl-CoA oxidase: 110430258, 110430730, 110435557, 8060086, 8065986, 8071215, 8071364, 8075120.
(2) Propenoyl-CoA => 3-Hydroxypropionyl-CoA. Reaction R03045. No gene is listed for this step.
(3) 3-Hydroxypropionyl-CoA => 3-Hydroxypropanoate. 3-Hydroxypropanoate + CoA <=> 3-Hydroxypropionyl-CoA + H2O (R03158, EC 3.1.2.4). Catalysed by 3-hydroxyisobutyryl-CoA hydrolase: 110431231, 8055611, 8058111, 8072081, 8076335, 8086011.
(4) 3-Hydroxypropanoate => 3-Oxopropanoate. 3-Hydroxypropanoate + NAD+ <=> 3-Oxopropanoate + NADH + H+ (R01608, EC 1.1.1.59). Catalysed by 3-hydroxyisobutyrate/3-hydroxypropionate dehydrogenase: 110431419.
(5) 3-Oxopropanoate => Acetyl-CoA. 3-Oxopropanoate + CoA + NAD+ <=> Acetyl-CoA + CO2 + NADH + H+ (R00705, EC 1.2.1.18, 1.2.1.27). Catalysed by malonate-semialdehyde dehydrogenase (acetylating) / methylmalonate-semialdehyde dehydrogenase: 8075050. Alternatively: 3-Oxopropanoate + CoA + NADP+ <=> Acetyl-CoA + CO2 + NADPH + H+ (R00706, EC 1.2.1.18). Catalysed by malonate-semialdehyde dehydrogenase (acetylating) / methylmalonate-semialdehyde dehydrogenase: 8075050.

Further reactions:
Succinate semialdehyde <=> 4-Hydroxybutanoic acid. 4-Hydroxybutanoic acid + NADP+ <=> Succinate semialdehyde + H+ + NADPH (R09281, EC 1.1.1.-). Catalysed by glyoxylate/succinic semialdehyde reductase: 8072591, 8078626.
Acetoacetyl-CoA <=> Acetyl-CoA. 2 Acetyl-CoA <=> CoA + Acetoacetyl-CoA (R00238, EC 2.3.1.9). Catalysed by acetyl-CoA C-acetyltransferase: 110431943, 110437679, 8079086.
Acetate => Acetyl-CoA. ATP + Acetate + CoA <=> AMP + Diphosphate + Acetyl-CoA (R00235, EC 6.2.1.1). Catalysed by acetyl-CoA synthetase: 8059611, 8075248; acetate/butyrate---CoA ligase: 8083997, 8083998.
Formate + Tetrahydrofolate => 10-Formyltetrahydrofolate. Tetrahydrofolate + Formate + ATP <=> ADP + Orthophosphate + 10-Formyltetrahydrofolate (R00943, EC 6.3.4.3). Catalysed by formate--tetrahydrofolate ligase: 8081018.
5,10-Methylenetetrahydrofolate => 5-Methyltetrahydrofolate. 5-Methyltetrahydrofolate + NAD+ <=> 5,10-Methylenetetrahydrofolate + NADH + H+ (R07168, EC 1.5.1.54). Catalysed by methylenetetrahydrofolate reductase (NADH): 8057390.
Oxaloacetate => Phosphoenolpyruvate. ATP + Oxaloacetate <=> ADP + Phosphoenolpyruvate + CO2 (R00341, EC 4.1.1.49). Catalysed by phosphoenolpyruvate carboxykinase (ATP): 110433065.
D-Ribose 5-phosphate <=> 5-Phospho-alpha-D-ribose 1-diphosphate. ATP + D-Ribose 5-phosphate <=> AMP + 5-Phospho-alpha-D-ribose 1-diphosphate (R01049, EC 2.7.6.1). Catalysed by ribose-phosphate pyrophosphokinase: 8055076, 8059545, 8083460.
2-Oxoglutarate <=> L-Glutamate. L-Glutamate + NADP+ + H2O <=> 2-Oxoglutarate + Ammonia + NADPH + H+ (R00248, EC 1.4.1.3). Catalysed by glutamate dehydrogenase (NAD(P)+): 110433762, 8055934.
Pyruvate => Acetyl-CoA. Pyruvate + CoA + NAD+ <=> Acetyl-CoA + CO2 + NADH + H+ (R00209, EC 1.2.1.104). Catalysed by pyruvate dehydrogenase E1 component subunit alpha: 8065712, 8065978, 8075734; pyruvate dehydrogenase E1 component subunit beta: 110437034, 8058978, 8062209, 8084420; dihydrolipoyl dehydrogenase: 110433993, 8071187, 8071199, 8086307; pyruvate dehydrogenase E2 component (dihydrolipoyllysine-residue acetyltransferase): 110431721, 8054103, 8055804, 8075401, 8085529.
Butanoyl-CoA => Crotonoyl-CoA. Butanoyl-CoA + FAD <=> FADH2 + Crotonoyl-CoA (R01175, EC 1.3.3.6). Catalysed by acyl-CoA oxidase: 110430258, 110430730, 110435557, 8060086, 8065986, 8071215, 8071364, 8075120.
(S)-3-Hydroxybutanoyl-CoA <=> Acetoacetyl-CoA. (S)-3-Hydroxybutanoyl-CoA + NADP+ <=> Acetoacetyl-CoA + NADPH + H+ (R01976, EC 1.1.1.157). Catalysed by 3-hydroxybutyryl-CoA dehydrogenase: 8082390.
D-Glyceraldehyde 3-phosphate => 3-Phospho-D-glycerate. D-Glyceraldehyde 3-phosphate + NADP+ + H2O <=> 3-Phospho-D-glycerate + NADPH + H+ (R01058, EC 1.2.1.9). Catalysed by glyceraldehyde-3-phosphate dehydrogenase (NADP+): 8080604.
2-Oxoglutarate => Succinyl-CoA. 2-Oxoglutarate + CoA + NAD+ <=> Succinyl-CoA + CO2 + NADH + H+ (R08549, EC 1.2.1.105). Catalysed by 2-oxoglutarate dehydrogenase E1 component: 8070830, 8070970; dihydrolipoyl dehydrogenase: 110433993, 8071187, 8071199, 8086307; 2-oxoglutarate dehydrogenase E2 component (dihydrolipoamide succinyltransferase): 110437027.
alpha-D-Glucose 6-phosphate <=> beta-D-Fructose 6-phosphate (R02740, EC 5.3.1.9). Catalysed by glucose-6-phosphate isomerase: 110430827, 8083248.
L-Serine => Ammonia + Pyruvate. L-Serine <=> Pyruvate + Ammonia (R00220, EC 4.3.1.19). Catalysed by threonine dehydratase: 8062907.
Formate => CO2. Formate + NAD+ <=> H+ + CO2 + NADH (R00519, EC 1.17.1.9). Catalysed by formate dehydrogenase: 8072945, 8073848.
D-Gluconic acid => 6-Phospho-D-gluconate. ATP + D-Gluconic acid <=> ADP + 6-Phospho-D-gluconate (R01737, EC 2.7.1.12). Catalysed by gluconokinase: 8069020.
Formaldehyde => Formate. S-Formylglutathione + H2O <=> Formate + Glutathione (R00527, EC 3.1.2.12). Catalysed by S-formylglutathione hydrolase: 8081319.
Formaldehyde => Formate. S-(Hydroxymethyl)glutathione + NAD+ <=> S-Formylglutathione + NADH + H+ (R06983, EC 1.1.1.284). Catalysed by S-(hydroxymethyl)glutathione dehydrogenase / alcohol dehydrogenase: 110432921, 110432922, 8056438, 8057637, 8081917.
Formamide => Formate + Ammonia. Formamide + H2O <=> Formate + Ammonia (R00524, EC 3.5.1.49). Catalysed by formamidase: 8072114, 8079246.

Name of this pathway: Carbon metabolism - Sorghum bicolor (sorghum)
KEGG pathway sbi01200
Class: Pathway map

Modules complete in this genome:
Serine biosynthesis, glycerate-3P => serine (M00020)
Cysteine biosynthesis, serine => cysteine (M00021)
Citrate cycle, first carbon oxidation, oxaloacetate => 2-oxoglutarate (M00010)
Citrate cycle, second carbon oxidation, 2-oxoglutarate => oxaloacetate (M00011)
Glyoxylate cycle (M00012)
Glycolysis, core module involving three-carbon compounds (M00002)
Pentose phosphate pathway (Pentose phosphate cycle) (M00004)
PRPP biosynthesis, ribose-5P => PRPP (M00005)
Pentose phosphate pathway, oxidative phase, glucose-6P => ribulose-5P (M00006)
Glycolysis (Embden-Meyerhof pathway), glucose => pyruvate (M00001)
Pentose phosphate pathway, non-oxidative phase, fructose-6P => ribose-5P (M00007)
Citrate cycle (TCA cycle, Krebs cycle) (M00009)
C4-dicarboxylic acid cycle, phosphoenolpyruvate carboxykinase type (M00170)
C4-dicarboxylic acid cycle, NAD - malic enzyme type (M00171)
C4-dicarboxylic acid cycle, NADP - malic enzyme type (M00172)
Glycine cleavage system (M00621)
Photorespiration (M00532)
CAM (Crassulacean acid metabolism), dark (M00168)
Pyruvate oxidation, pyruvate => acetyl-CoA (M00307)
Reductive pentose phosphate cycle (Calvin cycle) (M00165)
CAM (Crassulacean acid metabolism), light (M00169)
